Pathway: Alanine, aspartate and glutamate metabolism - Campylobacter coli 15-537360
KEGG pathway ccq00250
Organism: Campylobacter coli 15-537360 (Prokaryotes > Bacteria > Campylobacterota > Campylobacter)
Genes are placed on KEGG's reference pathway by orthology. The organism may not use every step.
Class: Metabolism > Amino acid metabolism

Reactions
- L-Glutamate <=> Ammonia + 2-Oxoglutarate. L-Glutamate + NADP+ + H2O <=> 2-Oxoglutarate + Ammonia + NADPH + H+ (R00248, EC 1.4.1.13). Catalysed by glutamate synthase (NADPH) large chain: gltB (N149_0011); glutamate synthase (NADPH) small chain: gltD (N149_0012).
- L-Glutamine + 2-Oxoglutarate => L-Glutamate. 2 L-Glutamate + NADP+ <=> L-Glutamine + 2-Oxoglutarate + NADPH + H+ (R00114, EC 1.4.1.13). Catalysed by glutamate synthase (NADPH) large chain: gltB; glutamate synthase (NADPH) small chain: gltD.
- L-Glutamate => L-Glutamine. ATP + L-Glutamate + Ammonia <=> ADP + Orthophosphate + L-Glutamine (R00253, EC 6.3.1.2). Catalysed by glutamine synthetase: glnA (N149_0653).
- L-Glutamine => Ammonia + L-Glutamate. L-Glutamine + H2O <=> L-Glutamate + Ammonia (R00256, EC 3.5.1.2, 6.3.5.5). Catalysed by carbamoyl-phosphate synthase large subunit: carB (N149_0274); carbamoyl-phosphate synthase small subunit: carA (N149_1443); phosphoribosylformylglycinamidine synthase subunit PurQ / glutaminase: purQ (N149_0506).
- L-Glutamine => Carbamoyl phosphate. 2 ATP + L-Glutamine + HCO3- + H2O <=> 2 ADP + Orthophosphate + L-Glutamate + Carbamoyl phosphate (R00575, EC 6.3.5.5). Catalysed by carbamoyl-phosphate synthase large subunit: carB; carbamoyl-phosphate synthase small subunit: carA.
- L-Glutamine => D-Glucosamine 6-phosphate. L-Glutamine + D-Fructose 6-phosphate <=> L-Glutamate + D-Glucosamine 6-phosphate (R00768, EC 2.6.1.16). Catalysed by glutamine---fructose-6-phosphate transaminase (isomerizing): glmS (N149_1330).
- L-Glutamine => 5-Phosphoribosylamine. 5-Phosphoribosylamine + Diphosphate + L-Glutamate <=> L-Glutamine + 5-Phospho-alpha-D-ribose 1-diphosphate + H2O (R01072, EC 2.4.2.14). Catalysed by amidophosphoribosyltransferase: N149_0208.
- (S)-1-Pyrroline-5-carboxylate <=> L-Glutamate. (S)-1-Pyrroline-5-carboxylate + NAD+ + 2 H2O <=> L-Glutamate + NADH + H+ (R00707, EC 1.2.1.88). Catalysed by RHH-type transcriptional regulator, proline utilization regulon repressor / proline dehydrogenase / delta 1-pyrroline-5-carboxylate dehydrogenase: N149_1451.
- (S)-1-Pyrroline-5-carboxylate <=> L-Glutamate. (S)-1-Pyrroline-5-carboxylate + NADP+ + 2 H2O <=> L-Glutamate + NADPH + H+ (R00708, EC 1.2.1.88). Catalysed by RHH-type transcriptional regulator, proline utilization regulon repressor / proline dehydrogenase / delta 1-pyrroline-5-carboxylate dehydrogenase: N149_1451.
- L-Aspartate <=> Oxaloacetate. L-Aspartate + 2-Oxoglutarate <=> Oxaloacetate + L-Glutamate (R00355, EC 2.6.1.1). Catalysed by aspartate aminotransferase: N149_0703.
- L-Asparagine => L-Aspartate. L-Asparagine + H2O <=> L-Aspartate + Ammonia (R00485, EC 3.5.1.1). Catalysed by L-asparaginase: N149_0028.
- L-Aspartate => Fumarate. L-Aspartate <=> Fumarate + Ammonia (R00490, EC 4.3.1.1). Catalysed by aspartate ammonia-lyase: aspA (N149_0081).
- L-Aspartate => N6-(1,2-Dicarboxyethyl)-AMP. GTP + IMP + L-Aspartate <=> GDP + Orthophosphate + N6-(1,2-Dicarboxyethyl)-AMP (R01135, EC 6.3.4.4). Catalysed by adenylosuccinate synthase: N149_1447.
- N6-(1,2-Dicarboxyethyl)-AMP => Fumarate. N6-(1,2-Dicarboxyethyl)-AMP <=> Fumarate + AMP (R01083, EC 4.3.2.2). Catalysed by adenylosuccinate lyase: N149_0022.
- L-Aspartate => N-Carbamoyl-L-aspartate. Carbamoyl phosphate + L-Aspartate <=> Orthophosphate + N-Carbamoyl-L-aspartate (R01397, EC 2.1.3.2). Catalysed by aspartate carbamoyltransferase catalytic subunit: N149_1042.
- L-Aspartate => N-(L-Arginino)succinate. ATP + L-Citrulline + L-Aspartate <=> AMP + Diphosphate + N-(L-Arginino)succinate (R01954, EC 6.3.4.5). Catalysed by argininosuccinate synthase: N149_0630.
- N-(L-Arginino)succinate => Fumarate. N-(L-Arginino)succinate <=> Fumarate + L-Arginine (R01086, EC 4.3.2.1). Catalysed by argininosuccinate lyase: argH (N149_0904).
